A KEGG organism pathway
Organism: Bacillus sp. E25 (Prokaryotes > Bacteria > Bacilli > Bacillus)
Derived from the reference map by orthology, which does not show that the pathway is active here.

## Reactions
* 3-Oxo-OPC8-CoA => OPC6-CoA. OPC6-CoA + Acetyl-CoA <=> CoA + 3-Oxo-OPC8-CoA (R07891, EC 2.3.1.16). Catalysed by acetyl-CoA acyltransferase: DPQ26_28010.
* 3-Oxo-OPC6-CoA => OPC4-CoA. OPC4-CoA + Acetyl-CoA <=> CoA + 3-Oxo-OPC6-CoA (R07895, EC 2.3.1.16). Catalysed by acetyl-CoA acyltransferase: DPQ26_28010.
* 3-Oxo-OPC4-CoA => (+)-7-Isojasmonic acid CoA. (+)-7-Isojasmonic acid CoA + Acetyl-CoA <=> CoA + 3-Oxo-OPC4-CoA (R07899, EC 2.3.1.16). Catalysed by acetyl-CoA acyltransferase: DPQ26_28010.

This pathway is alpha-Linolenic acid metabolism - Bacillus sp. E25.
KEGG pathway baez00592
Class: Metabolism > Lipid metabolism
